Cardiolipin Biosynthesis CL(18:2(9Z,12Z)/16:0/16:0/20:2(11Z,14Z)) (SMP0656650)

Organism: Rattus norvegicus
Category: Metabolite Pathway / Metabolic
Propagated by homology from SMP0216844

Summary
Cardiolipin (CL) is an important component of the inner mitochondrial membrane where it constitutes about 20% of the total lipid composition. It is essential for the optimal function of numerous enzymes that are involved in mitochondrial energy metabolism (Wikipedia). Cardiolipin biosynthesis occurs mainly in the mitochondria, but there also exists an alternative synthesis route for CDP-diacylglycerol that takes place in the endoplasmic reticulum. This second route may supplement this pathway. All membrane-localized enzymes are coloured dark green in the image. First, dihydroxyacetone phosphate (or glycerone phosphate) from glycolysis is used by the cytosolic enzyme glycerol-3-phosphate dehydrogenase [NAD(+)] to synthesize sn-glycerol 3-phosphate. Second, the mitochondrial outer membrane enzyme glycerol-3-phosphate acyltransferase esterifies an acyl-group to the sn-1 position of sn-glycerol 3-phosphate to form 1-acyl-sn-glycerol 3-phosphate (lysophosphatidic acid or LPA). Third, the enzyme 1-acyl-sn-glycerol-3-phosphate acyltransferase converts LPA into phosphatidic acid (PA or 1,2-diacyl-sn-glycerol 3-phosphate) by esterifying an acyl-group to the sn-2 position of the glycerol backbone. PA is then transferred to the inner mitochondrial membrane to continue cardiolipin synthesis. Fourth, magnesium-dependent phosphatidate cytidylyltransferase catalyzes the conversion of PA into CDP-diacylglycerol. Fifth, CDP-diacylglycerol--glycerol-3-phosphate 3-phosphatidyltransferase synthesizes phosphatidylglycerophosphate (PGP). Sixth, phosphatidylglycerophosphatase and protein-tyrosine phosphatase dephosphorylates PGP to form phosphatidylglycerol (PG). Last, cardiolipin synthase catalyzes the synthesis of cardiolipin by transferring a phosphatidyl group from a second CDP-diacylglycerol to PG. It requires a divalent metal cation cofactor.

References
PMID 15057822, PMID 22673903, PMID 15489334, PMID 15632090